Leptolyngbya_sp.O-77 (paromita98/RECONSTRUCTION-OF-GENOME-SCALE-METABOLIC-MODEL): 2,4,6-trichlorophenol degradation
Organism: an organism or community that the file does not name
3 reactions and 4 genes.

1. 3-oxoadipate:NAD+ oxidoreductase, EC 1.3.1.32
   H+ + NADH + Maleylacetate → NAD + 3-Oxoadipate  (cytosol)
   Genes: NZ_AP017367_1_1610147_1608759 or NZ_AP017367_1_3377045_3378466 or NZ_AP017367_1_3406301_3404772 or NZ_AP017367_1_834829_833447

2. 3-oxoadipate:NADP+ oxidoreductase, EC 1.3.1.32
   H+ + NADPH + Maleylacetate → NADP + 3-Oxoadipate  (cytosol)
   Genes: NZ_AP017367_1_1610147_1608759 or NZ_AP017367_1_3377045_3378466 or NZ_AP017367_1_3406301_3404772 or NZ_AP017367_1_834829_833447

3. maleylacetate reductase, EC 1.3.1.32
   H+ + NADH + 5-Methylmaleylacetate → NAD + 2-Methyl-3-oxoadipate  (cytosol)
   Genes: NZ_AP017367_1_1610147_1608759 or NZ_AP017367_1_3377045_3378466 or NZ_AP017367_1_3406301_3404772 or NZ_AP017367_1_834829_833447

Genes: NZ_AP017367_1_1610147_1608759, NZ_AP017367_1_3377045_3378466, NZ_AP017367_1_3406301_3404772, NZ_AP017367_1_834829_833447